Nucleotide interconversion in Aeromonas hydrophila SNUFPC A8
Subsystem of AGORA2 Aeromonas hydrophila SNUFPC A8, a genome-scale metabolic model of Aeromonas hydrophila SNUFPC A8, version 2.01. It holds 84 reactions and 82 genes.

1. 2,3-Cyclic UMP 3-nucleotidohydrolase (23PDE2), EC 3.1.4.16
   2,3-cyclic UMP(1-) + H2O -> 3-UMP(2-) + H+  (cytosol)
   Genes: AH8_RS0106375 or WP_043145842.1

2. 2,3-Cyclic CMP 3-nucleotidohydrolase (23PDE4), EC 3.1.4.16
   2,3-Cyclic CMP + H2O -> 3-cmp + H+  (cytosol)
   Genes: AH8_RS0106375 or WP_043145842.1

3. 2,3-Cyclic AMP 3-nucleotidohydrolase (23PDE7), EC 3.1.4.16
   2,3-Cyclic AMP + H2O -> 3-AMP(2-) + H+  (cytosol)
   Genes: AH8_RS0106375 or WP_043145842.1

4. 2,3-Cyclic GMP 3-nucleotidohydrolase (23PDE9), EC 3.1.4.16
   2,3-Cyclic GMP + H2O -> 3-GMP + H+  (cytosol)
   Genes: AH8_RS0106375 or WP_043145842.1

5. Adenylate Kinase (ADK1), EC 2.7.4.3
   AMP + ATP <-> 2 ADP  (cytosol)
   Genes: 1232673.3.280_17.peg

6. Adentylate Kinase (GTP) (ADK3), EC 2.7.4.10, 2.7.4.4
   AMP + GTP <-> ADP + GDP  (cytosol)
   Genes: 1232673.3.280_17.peg

7. Adenylate Cyclase (ADNCYC), EC 4.6.1.1
   ATP -> 3,5-cyclic AMP(1-) + Diphosphate  (cytosol)
   Genes: (AH8_RS0110460 or AH8_RS0110705 or WP_017408871.1 or AH8_RS0105930 or WP_017409542.1 or WP_026080287.1) or (WP_017409542.1 or WP_026080287.1 or AH8_RS0105930 or AH8_RS0110705 or AH8_RS0110460 or WP_017408871.1)

8. 3, 5-Cyclic-Nucleotide Phosphodiesterase (PDE1), EC 3.1.4.17, 3.1.4.53
   3,5-cyclic AMP(1-) + H2O -> AMP + H+  (cytosol)
   Genes: AH8_RS0110495

9. ADPribose Diphosphatase (ADPRDP), EC 3.6.1.13
   ADPribose + H2O -> AMP + 2 H+ + alpha-D-Ribose 5-phosphate  (cytosol)
   Genes: WP_016352088.1 or WP_017411112.1 or AH8_RS0110485

10. Ap4A hydrolase (AP4AH), EC 3.6.1.41
   P(1),P(4)-bis(5-adenosyl) tetraphosphate(4-) + H2O -> 2 ADP + 2 H+  (cytosol)
   Genes: AH8_RS0116315

11. 3, 5-Bisphosphate Nucleotidase (BPNT), EC 3.1.3.7, 3.1.3.97
   H2O + adenosine 3,5-bismonophosphate(4-) -> AMP + phosphate  (cytosol)
   Genes: AH8_RS0114040 or AH8_RS0106505 or AH8_RS0121225

12. 3,5-Cyclic-nucleotide 5-nucleotidohydrolase (CNNH)
   3,5-Cyclic nucleotide + H2O <-> Nucleoside 5-phosphate  (cytosol)
   Genes: AH8_RS0110495

13. ATPcytidine 5-Phosphotransferase (CYTDK1), EC 2.7.1.213, 2.7.1.48
   ATP + Cytidine -> ADP + CMP + H+  (cytosol)
   Genes: AH8_RS0102805 or WP_011706091.1

14. cytidine kinase (GTP) (CYTDK2), EC 2.7.1.213, 2.7.1.48
   Cytidine + GTP -> CMP + GDP + H+  (cytosol)
   Genes: AH8_RS0102805 or WP_011706091.1

15. Cytidylate Kinase (CMP) (CYTK1), EC 2.7.4.14, 2.7.4.25
   ATP + CMP <-> ADP + CDP  (cytosol)
   Genes: WP_011705689.1 or AH8_RS0115330

16. adenylate kinase (CTP) (ADK5)
   AMP + CTP <-> ADP + CDP  (cytosol)
   Genes: 1232673.3.280_17.peg

17. Nucleoside-Diphosphate Kinase (ATP:CDP) (NDPK3), EC 2.7.4.6
   ATP + CDP <-> ADP + CTP  (cytosol)
   Genes: AH8_RS0115600 or WP_011705641.1

18. dCTP deaminase (DCTPD2), EC 3.5.4.13
   CTP + H2O + H+ -> Ammonium + UTP  (cytosol)
   Genes: WP_011706092.1 or AH8_RS0102810

19. CTP Synthase (NH3) (CTPS1), EC 6.3.4.2
   ATP + Ammonium + UTP -> ADP + CTP + 2 H+ + phosphate  (cytosol)
   Genes: AH8_RS0118785 or (WP_017408964.1 or AH8_RS0106565)

20. ribonucleoside-triphosphate reductase (CTP) (RNTR3), EC 1.17.4.2
   CTP + Reduced thioredoxin -> dCTP + H2O + Oxidized thioredoxin  (cytosol)
   Genes: AH8_RS0103880

21. adenylate kinase (dCTP) (ADK8)
   AMP + dCTP <-> ADP + dCDP  (cytosol)
   Genes: 1232673.3.280_17.peg

22. Cytidylate Kinase (dCMP) (CYTK2), EC 2.7.4.13, 2.7.4.14, 2.7.4.25
   ATP + dCMP <-> ADP + dCDP  (cytosol)
   Genes: AH8_RS0115330 or WP_011705689.1

23. Nucleoside-Diphosphate Kinase (ATP:dCDP) (NDPK7), EC 2.7.4.6
   ATP + dCDP <-> ADP + dCTP  (cytosol)
   Genes: AH8_RS0115600 or WP_011705641.1

24. dCTP deaminase (DCTPD), EC 3.5.4.13
   dCTP + H2O + H+ -> dUTP + Ammonium  (cytosol)
   Genes: WP_011706092.1 or AH8_RS0102810

25. adenylate kinase (dUTP) (ADK11)
   AMP + dUTP <-> ADP + dUDP  (cytosol)
   Genes: 1232673.3.280_17.peg

26. Nucleoside-Diphosphate Kinase (ATP:dUDP) (NDPK6), EC 2.7.4.6
   ATP + dUDP <-> ADP + dUTP  (cytosol)
   Genes: AH8_RS0115600 or WP_011705641.1

27. ATP:dUMP Phosphotransferase (URIDK3), EC 3.2.1.18
   ATP + dUMP <-> ADP + dUDP  (cytosol)
   Genes: (WP_016348898.1 or AH8_RS0117695) or WP_017408415.1

28. UTPcytidine 5-phosphotransferase (CYTDK4), EC 2.7.1.48
   Cytidine + UTP -> CMP + H+ + UDP  (cytosol)
   Genes: AH8_RS0102805 or WP_011706091.1

29. Nucleoside-Diphosphate Kinase (ATP:UDP) (NDPK2), EC 2.7.4.6
   ATP + UDP <-> ADP + UTP  (cytosol)
   Genes: 1232673.3.3069_16.peg

30. ribonucleoside-triphosphate reductase (UTP) (RNTR4), EC 1.17.4.2
   Reduced thioredoxin + UTP -> dUTP + H2O + Oxidized thioredoxin  (cytosol)
   Genes: AH8_RS0103880

31. Uridine triphosphate:AMP phosphotransferase (UTPATPT), EC 2.7.4.10
   AMP + UTP <-> ADP + UDP  (cytosol)
   Genes: 1232673.3.280_17.peg

32. Ribonucleoside-Diphosphate Reductase (CDP) (RNDR3), EC 1.17.4.1
   CDP + Reduced thioredoxin -> dCDP + H2O + Oxidized thioredoxin  (cytosol)
   Genes: AH8_RS0114985 or AH8_RS0114980

33. Deoxyguanylate Kinase (dGMP:ATP) (DGK1), EC 2.7.4.12, 2.7.4.13, 2.7.4.8
   ATP + dGMP <-> ADP + dGDP  (cytosol)
   Genes: (AH8_RS0117695 or WP_016348898.1) or (WP_016348898.1 or AH8_RS0117695)

34. adenylate kinase (dGTP) (ADK9)
   AMP + dGTP <-> ADP + dGDP  (cytosol)
   Genes: 1232673.3.280_17.peg

35. Nucleoside-Diphosphate Kinase (ATP:dGDP) (NDPK5), EC 2.7.4.6
   ATP + dGDP <-> ADP + dGTP  (cytosol)
   Genes: AH8_RS0115600 or WP_011705641.1

36. Nucleoside triphosphate tripolyhydrolase (NTPTP1), EC 3.1.5.1
   dGTP + H2O -> Deoxyguanosine + triphosphate(5-)  (cytosol)
   Genes: AH8_RS0116135 or WP_017410290.1

37. adenylate kinase (Inorganic triphosphate) (ADK2), EC 2.7.4.3
   AMP + triphosphate(5-) <-> ADP + Diphosphate  (cytosol)
   Genes: WP_011706319.1 or AH8_RS0101425

38. Deoxyuridine Kinase (ATP:Deoxyuridine) (DURIK1), EC 2.7.1.145, 2.7.1.21
   ATP + Deoxyuridine -> ADP + dUMP + H+  (cytosol)
   Genes: (WP_017411077.1 or AH8_RS0121755) or (WP_017411040.1 or WP_017410847.1)

39. Thymidylate Synthase (TMDS), EC 2.1.1.45
   dUMP + 5,10-Methylenetetrahydrofolate -> 7,8-Dihydrofolate + dTMP  (cytosol)
   Genes: 1232673.3.1351_20.peg

40. DTMP Kinase (DTMPK), EC 2.7.4.12, 2.7.4.13, 2.7.4.9
   ATP + dTMP -> ADP + dTDP  (cytosol)
   Genes: AH8_RS0102905 or WP_017408415.1

41. adenylate kinase (dTTP) (ADK10)
   AMP + dTTP <-> ADP + dTDP  (cytosol)
   Genes: 1232673.3.280_17.peg

42. Nucleoside-Diphosphate Kinase (ATP:dTDP) (NDPK4), EC 2.7.4.6
   ATP + dTDP <-> ADP + dTTP  (cytosol)
   Genes: AH8_RS0115600 or WP_011705641.1

43. Deoxyuridine Phosphorylase (DURIPP), EC 2.4.2.1, 2.4.2.2, 2.4.2.3, 2.4.2.4
   Deoxyuridine + phosphate <-> 2-Deoxy-D-ribose 1-phosphate + uracil  (cytosol)
   Genes: (AH8_RS0122840 or AH8_RS0119475 or AH8_RS0111760) or (WP_011707410.1 or WP_017410325.1 or WP_005303072.1)

44. guanosine-5-triphosphate,3-diphosphate diphosphatase (GTPDPDP), EC 3.6.1.40
   Guanosine 3-diphosphate 5-triphosphate + H2O -> H+ + phosphate + Guanosine 3,5-bis(diphosphate)  (cytosol)
   Genes: WP_016348957.1 or AH8_RS0120055

45. guanosine-3,5-bis(diphosphate) 3-diphosphatase (PPGPPDP), EC 3.1.7.2
   H2O + Guanosine 3,5-bis(diphosphate) -> GDP + Diphosphate  (cytosol)
   Genes: WP_011704079.1 or AH8_RS0118795 or AH8_RS0117685

46. Inosine hydrolase (INSH), EC 3.2.2.8
   H2O + Inosine -> Hypoxanthine + D-ribose  (cytosol)
   Genes: (AH8_RS0119165 or AH8_RS0114195) or WP_017411132.1

47. hypoxanthine dehydrogenase (HXAND), EC 1.17.1.4
   H2O + Hypoxanthine + NAD+ -> H+ + NADH + Xanthine  (cytosol)
   Genes: AH8_RS0102535 or AH8_RS0102540 or AH8_RS0102545

48. Purine-Nucleoside Phosphorylase (Xanthosine) (PUNP7), EC 2.4.2.-, 2.4.2.1
   phosphate + xanthosine <-> alpha-D-Ribose 1-phosphate + Xanthine  (cytosol)
   Genes: (AH8_RS0122840 or AH8_RS0111760 or AH8_RS0119475) or AH8_RS0116410 or (WP_005303072.1 or WP_011707410.1 or WP_017410325.1)

49. Purine-Nucleoside Phosphorylase (Adenosine) (PUNP1), EC 2.4.2.1
   Adenosine + phosphate <-> Adenine + alpha-D-Ribose 1-phosphate  (cytosol)
   Genes: (AH8_RS0111760 or AH8_RS0119475 or AH8_RS0122840) or AH8_RS0116410 or (WP_005303072.1 or WP_017410325.1 or WP_011707410.1)

50. Nucleoside-Diphosphate Kinase (ATP:GDP) (NDPK1), EC 2.7.4.6
   ATP + GDP <-> ADP + GTP  (cytosol)
   Genes: AH8_RS0115600 or WP_011705641.1

51. Nucleoside-Diphosphate Kinase (ATP:DIDP) (NDPK10), EC 2.7.4.6
   ATP + dIDP <-> ADP + dITP(4-)  (cytosol)
   Genes: WP_011705641.1

52. ATP:nucleoside-phosphate phosphotransferase (NPPH)
   ATP + Nucleoside phosphate <-> ADP + Nucleoside diphosphate  (cytosol)
   Genes: AH8_RS0117695 or WP_016348898.1

53. 5-Nucleotidase (dAMP) (NTD6), EC 3.1.3.5, 3.1.3.89
   dAMP(2-) + H2O -> 2-deoxyadenosine + phosphate  (cytosol)
   Genes: AH8_RS0111310 or AH8_RS0105210 or AH8_RS0108040

54. Deoxyadenosine Deaminase (DADA), EC 3.5.4.4
   2-deoxyadenosine + H2O + H+ -> Deoxyinosine + Ammonium  (cytosol)
   Genes: WP_017408060.1 or AH8_RS0118230 or WP_026080433.1 or AH8_RS0100550

55. 5-Nucleotidase (AMP) (NTD7), EC 3.1.3.5
   AMP + H2O -> Adenosine + phosphate  (cytosol)
   Genes: AH8_RS0111310 or AH8_RS0108040 or AH8_RS0105210

56. Adenosine Kinase (ADNK1), EC 2.7.1.20, 2.7.1.74
   Adenosine + ATP -> ADP + AMP + H+  (cytosol)
   Genes: AH8_RS0109935 or WP_017409437.1

57. 5-Nucleotidase (dGMP) (NTD8), EC 3.1.3.5, 3.1.3.89
   dGMP + H2O -> Deoxyguanosine + phosphate  (cytosol)
   Genes: AH8_RS0108040 or AH8_RS0105210 or AH8_RS0111310

58. 3, 5-Cyclic-Nucleotide Phosphodiesterase (PDE4), EC 3.1.4.17, 3.1.4.35
   3,5-cyclic GMP(1-) + H2O -> GMP + H+  (cytosol)
   Genes: AH8_RS0110495

59. Guanylate Kinase (GMP:ATP) (GK1), EC 2.7.4.8
   ATP + GMP <-> ADP + GDP  (cytosol)
   Genes: (WP_016348898.1 or AH8_RS0117695) or (WP_016348898.1 or AH8_RS0117695)

60. guanylate kinase (GMPdATP) (GK2), EC 2.7.4.8
   dATP + GMP <-> dADP + GDP  (cytosol)
   Genes: WP_016348898.1 or AH8_RS0117695

61. adenylate kinase (dATP) (ADK7)
   AMP + dATP <-> ADP + dADP  (cytosol)
   Genes: 1232673.3.280_17.peg

62. Nucleoside-Diphosphate Kinase (ATP:dADP) (NDPK8), EC 2.7.4.6
   ATP + dADP <-> ADP + dATP  (cytosol)
   Genes: AH8_RS0115600 or WP_011705641.1

63. ATP:AMP Phosphotransferase Ec:2.7.4.11 (r0345)
   ATP + dAMP(2-) <-> ADP + dADP  (cytosol)
   Genes: (AH8_RS0101425 or WP_011706319.1) or WP_017408846.1

64. GMP Reductase (GMPR), EC 1.7.1.7
   GMP + 2 H+ + NADPH -> IMP + NADP+ + Ammonium  (cytosol)
   Genes: 1232673.3.1626.peg

65. Adenylosuccinate Synthase (ADSS), EC 6.3.4.4
   L-aspartate + GTP + IMP -> N6-(1,2-Dicarboxyethyl)-AMP + GDP + 2 H+ + phosphate  (cytosol)
   Genes: 1232673.3.1518.peg

66. IMP Dehydrogenase (IMPD), EC 1.1.1.205
   H2O + IMP + NAD+ -> H+ + NADH + Xanthosine 5-phosphate  (cytosol)
   Genes: 1232673.3.327_19.peg

67. GMP Synthase (GMPS2), EC 6.3.5.2
   ATP + L-glutamine + H2O + Xanthosine 5-phosphate -> AMP + L-glutamate + GMP + 2 H+ + Diphosphate  (cytosol)
   Genes: 1232673.3.326_17.peg

68. 5-Nucleotidase (GMP) (NTD9), EC 3.1.3.5
   GMP + H2O -> Guanosine + phosphate  (cytosol)
   Genes: AH8_RS0108040 or AH8_RS0105210 or AH8_RS0111310

69. Guanosine ribohydrolase (GNNUC), EC 3.2.2.1
   Guanosine + H2O -> Guanine + D-ribose  (cytosol)
   Genes: AH8_RS0114195 or AH8_RS0119165

70. guanosine kinase (GSNK), EC 2.7.1.73
   ATP + Guanosine -> ADP + GMP + H+  (cytosol)
   Genes: AH8_RS0101440

71. Guanosine Aminohydrolase (r1384), EC 3.5.4.15
   Guanosine + H2O + H+ <-> Ammonium + xanthosine  (cytosol)
   Genes: AH8_RS0102580

72. Xanthosine hydrolase (XTSNH), EC 3.2.2.8
   H2O + xanthosine -> D-ribose + Xanthine  (cytosol)
   Genes: AH8_RS0119165 or AH8_RS0114195

73. 5-Nucleotidase (XMP) (NTD10), EC 3.1.3.5
   H2O + Xanthosine 5-phosphate -> phosphate + xanthosine  (cytosol)
   Genes: AH8_RS0105210 or AH8_RS0108040 or AH8_RS0111310

74. Ribonucleoside-Diphosphate Reductase (ADP) (RNDR1), EC 1.17.4.1
   ADP + Reduced thioredoxin -> dADP + H2O + Oxidized thioredoxin  (cytosol)
   Genes: AH8_RS0114985 or AH8_RS0114980

75. Ribonucleoside-Diphosphate Reductase (GDP) (RNDR2), EC 1.17.4.1
   GDP + Reduced thioredoxin -> dGDP + H2O + Oxidized thioredoxin  (cytosol)
   Genes: AH8_RS0114985 or AH8_RS0114980

76. Ribonucleoside-Diphosphate Reductase (UDP) (RNDR4), EC 1.17.4.1
   Reduced thioredoxin + UDP -> dUDP + H2O + Oxidized thioredoxin  (cytosol)
   Genes: AH8_RS0114985 or AH8_RS0114980

77. ribonucleoside-triphosphate reductase (ATP) (RNTR1), EC 1.17.4.2
   ATP + Reduced thioredoxin -> dATP + H2O + Oxidized thioredoxin  (cytosol)
   Genes: AH8_RS0103880

78. ribonucleoside-triphosphate reductase (GTP) (RNTR2), EC 1.17.4.2
   GTP + Reduced thioredoxin -> dGTP + H2O + Oxidized thioredoxin  (cytosol)
   Genes: AH8_RS0103880

79. Sulfate Adenylyltransferase (SADT), EC 2.7.7.4
   ATP + H+ + sulfate -> 5-adenylyl sulfate(2-) + Diphosphate  (cytosol)
   Genes: 1232673.3.4211_9.peg or 1232673.3.4212_10.peg

80. Adenylyl-Sulfate Kinase (ADSK), EC 2.7.1.25
   5-adenylyl sulfate(2-) + ATP -> ADP + H+ + Phosphoadenosine phosphosulfate  (cytosol)
   Genes: 1232673.3.4209.peg

81. Thymidine Kinase (ATP:Thymidine) (TMDK1), EC 2.7.1.145, 2.7.1.21
   ATP + Thymidine -> ADP + dTMP + H+  (cytosol)
   Genes: (WP_017411077.1 or AH8_RS0121755) or (WP_017411040.1 or WP_017410847.1)

82. UMP Kinase (UMPK), EC 2.7.4.14, 2.7.4.22, 2.7.4.4
   ATP + UMP <-> ADP + UDP  (cytosol)
   Genes: (WP_011706319.1 or AH8_RS0101425) or (AH8_RS0117695 or WP_016348898.1)

83. ITPcytidine 5-phosphotransferase (CYTDK3), EC 2.7.4.14
   Cytidine + ITP(3-) -> CMP + H+ + IDP(3-)  (cytosol)
   Genes: WP_011705689.1 or AH8_RS0115330

84. Nucleoside-Diphosphate Kinase (ATP:IDP) (NDPK9), EC 2.7.4.6
   ATP + IDP(3-) <-> ADP + ITP(3-)  (cytosol)
   Genes: AH8_RS0115600 or WP_011705641.1

Genes: AH8_RS0106375, WP_043145842.1, 1232673.3.280_17.peg, WP_011706319.1, AH8_RS0101425, AH8_RS0110460, AH8_RS0110705, WP_017408871.1, AH8_RS0105930, WP_017409542.1, WP_026080287.1, AH8_RS0109935, WP_017409437.1, WP_016352088.1, WP_017411112.1, AH8_RS0110485, 1232673.3.4209.peg, 1232673.3.1518.peg, AH8_RS0116315, AH8_RS0114040, AH8_RS0106505, AH8_RS0121225, AH8_RS0110495, AH8_RS0118785, WP_017408964.1, AH8_RS0106565, AH8_RS0102805, WP_011706091.1, WP_011705689.1, AH8_RS0115330, WP_017408060.1, AH8_RS0118230, WP_026080433.1, AH8_RS0100550, WP_011706092.1, AH8_RS0102810, AH8_RS0117695, WP_016348898.1, AH8_RS0102905, WP_017408415.1, WP_017411077.1, AH8_RS0121755, WP_017411040.1, WP_017410847.1, AH8_RS0122840, AH8_RS0119475, AH8_RS0111760, WP_011707410.1, WP_017410325.1, WP_005303072.1, 1232673.3.1626.peg, 1232673.3.326_17.peg, AH8_RS0114195, AH8_RS0119165, AH8_RS0101440, WP_016348957.1, AH8_RS0120055, AH8_RS0102535, AH8_RS0102540, AH8_RS0102545, 1232673.3.327_19.peg, WP_017411132.1, AH8_RS0115600, WP_011705641.1, 1232673.3.3069_16.peg, AH8_RS0105210, AH8_RS0108040, AH8_RS0111310, AH8_RS0116135, WP_017410290.1, WP_011704079.1, AH8_RS0118795, AH8_RS0117685, AH8_RS0116410, AH8_RS0114985, AH8_RS0114980, AH8_RS0103880, 1232673.3.4211_9.peg, 1232673.3.4212_10.peg, 1232673.3.1351_20.peg, WP_017408846.1, AH8_RS0102580